Path2Models BMID000000142010: Nitrotoluene degradation
Organism: Rhizobium etli (strain CIAT 652)
4 reactions and 2 genes.
The model assigns no subsystems; reactions are grouped by the KEGG pathway of their KEGG reaction, so a group may be only a fragment of its pathway. Arrows are two-way because the pipeline did not curate directions.

- 2,4-Diamino-6-nitrotoluene <=> 2,4-Diamino-6-hydroxylaminotoluene in the intracellular. R08034 (EC 1.12.7.2, 1.12.99.6, 1.2.7.1, 1.2.7.4, 1.2.99.2, 2.1.1.245), encoded by RHECIAT_PB0000049.
- H2O + 2-hydroxylamino-4,6-dinitrotoluene + 2 NAD(+) <=> 2 H(+) + 2 NADH(2-) + 2,4,6-trinitrotoluene in the intracellular. R08042 (EC 1.-.-.-), encoded by RHECIAT_CH0003145.
- 2 H(+) + 2 NADH(2-) + 2,4,6-trinitrotoluene <=> 4-hydroxylamino-2,6-dinitrotoluene + H2O + 2 NAD(+) in the intracellular. R08017 (EC 1.-.-.-), encoded by RHECIAT_CH0003145.
- 2 H(+) + 2,4,6-trinitrotoluene + 2 NADPH <=> 4-hydroxylamino-2,6-dinitrotoluene + H2O + 2 NADP(+) in the intracellular. R08014 (EC 1.-.-.-, 1.7.1.-), encoded by RHECIAT_CH0003145.